output_orthofinder_from_IAI1 (PaulineGHG/aucomana): guanosine nucleotides degradation III
Organism: an organism or community that the file does not name
4 reactions and 6 genes.

1. bifunctional UDP-sugar hydrolase and 5'-nucleotidase
   GMP + H2O → guanosine + phosphate  (cytosol)
   Genes: (LF82_1442) or (LF82_2386)

2. purine-nucleoside phosphorylase
   guanosine + phosphate ⇌ guanine + α-D-ribose-1-phosphate  (cytosol)
   Genes: LF82_0467

3. guanine deaminase
   H+ + H2O + guanine → ammonium + xanthine  (cytosol)
   Genes: LF82_0956

4. xanthine dehydrogenase
   xanthine + H2O + NAD+ ⇌ urate + NADH + H+  (cytosol)
   Genes: (LF82_2443) or (LF82_2444)